Path2Models BMID000000141039: Glycerolipid metabolism
Organism: Agrobacterium sp. (strain H13-3)
8 reactions and 28 genes.
The model assigns no subsystems; reactions are grouped by the KEGG pathway of their KEGG reaction, so a group may be only a fragment of its pathway. Arrows are two-way because the pipeline did not curate directions.

1. D-Glyceraldehyde:NAD+ oxidoreductase (MNXR2740_i), EC 1.2.1.3
   H2O + D-glyceraldehyde + NAD(+) <-> 2 H(+) + NADH(2-) + D-glycerate  (intracellular)
   Genes: AGROH133_11457 or AGROH133_13024 or MetaCyc_GH59_3629_MONOMER or MetaCyc_GH59_3979_MONOMER or MetaCyc_GH59_4309_MONOMER or MetaCyc_GH59_4405_MONOMER or MetaCyc_GH59_5314_MONOMER or MetaCyc_GH59_5328_MONOMER or MetaCyc_GH59_2168_MONOMER

2. Digalactosyl-diacylglycerol galactohydrolase (MNXR36039_i), EC 3.2.1.22
   3-[alpha-D-galactosyl-(1->6)-beta-D-galactosyl]-1,2-diacyl-sn-glycerol + H2O <-> D-galactopyranose + 1,2-diacyl-3-beta-D-galactosyl-sn-glycerol  (intracellular)
   Genes: AGROH133_09618 or AGROH133_09638

3. acyl-CoA:1-acyl-sn-glycerol-3-phosphate 2-O-acyltransferase (MNXR7806_i), EC 2.3.1.51
   a 1,2-diacylglycerol-3-phosphate + CoA <-> 1-acyl-sn-glycerol 3-phosphate + acyl-CoA  (intracellular)
   Genes: AGROH133_03543 or AGROH133_11930 or MetaCyc_GH59_3823_MONOMER or MetaCyc_GH59_344_MONOMER

4. acyl-CoA:sn-glycerol-3-phosphate 1-O-acyltransferase (MNXR6027_i), EC 2.3.1.15
   CoA + 1-acyl-sn-glycerol 3-phosphate <-> acyl-CoA + sn-glycerol 3-phosphate(2-)  (intracellular)
   Genes: AGROH133_05412 or AGROH133_05742 or MetaCyc_GH59_1116_MONOMER

5. ATP:glycerol 3-phosphotransferase (MNXR2771_i), EC 2.7.1.30
   H(+) + sn-glycerol 3-phosphate(2-) + ADP <-> ATP + alditol  (intracellular)
   Genes: AGROH133_10256 or AGROH133_12401 or AGROH133_15068 or MetaCyc_GH59_3198_MONOMER or MetaCyc_GH59_3718_MONOMER or MetaCyc_GH59_4038_MONOMER or MetaCyc_GH59_5292_MONOMER

6. sn-glycerol-3-phosphate phosphohydrolase (MNXR2452_i), EC 3.1.3.21
   H2O + sn-glycerol 3-phosphate(2-) <-> alditol + phosphate  (intracellular)
   Genes: AGROH133_10256 or AGROH133_12401 or AGROH133_15068

7. ATP:1,2-diacylglycerol 3-phosphotransferase (MNXR1417_i), EC 2.7.1.107
   H(+) + a 1,2-diacylglycerol-3-phosphate + ADP <-> ATP + 1,2-diacyl-sn-glycerol  (intracellular)
   Genes: AGROH133_07052 or MetaCyc_GH59_945_MONOMER or MetaCyc_GH59_1872_MONOMER

8. 1,2-diacyl-sn-glycerol 3-phosphate phosphohydrolase (MNXR4097_i), EC 3.1.3.4, 3.1.3.81
   1,2-diacyl-sn-glycerol + phosphate <-> a 1,2-diacylglycerol-3-phosphate + H2O  (intracellular)
   Genes: AGROH133_07052

Genes: AGROH133_03543, AGROH133_11930, MetaCyc_GH59_3823_MONOMER, MetaCyc_GH59_344_MONOMER, AGROH133_05412, AGROH133_05742, MetaCyc_GH59_1116_MONOMER, AGROH133_10256, AGROH133_12401, AGROH133_15068, MetaCyc_GH59_3198_MONOMER, MetaCyc_GH59_3718_MONOMER, MetaCyc_GH59_4038_MONOMER, MetaCyc_GH59_5292_MONOMER, AGROH133_11457, AGROH133_13024, MetaCyc_GH59_3629_MONOMER, MetaCyc_GH59_3979_MONOMER, MetaCyc_GH59_4309_MONOMER, MetaCyc_GH59_4405_MONOMER, MetaCyc_GH59_5314_MONOMER, MetaCyc_GH59_5328_MONOMER, MetaCyc_GH59_2168_MONOMER, AGROH133_09618, AGROH133_09638, AGROH133_07052, MetaCyc_GH59_945_MONOMER, MetaCyc_GH59_1872_MONOMER